One subsystem of Model Exported from COBRA Toolbox (hongzhonglu/yeast_GEM_multi_omics_analysis), a genome-scale metabolic model of Saccharomyces cerevisiae S288C: 11 reactions and 54 genes.

1. ATP synthase
   ADP + 3 H+ + phosphate -> ATP + 2 H+ + H2O  (cytoplasm)
   Genes: ATP8 [Q0080] and ATP6 [Q0085] and OLI1 [Q0130] and ATP1 [YBL099W] and ATP3 [YBR039W] and ATP16 [YDL004W] and ATP5 [YDR298C] and ATP17 [YDR377W] and ATP2 [YJR121W] and ATP7 [YKL016C] and ATP14 [YLR295C] and ATP18 [YML081C-A] and ATP4 [YPL078C] and ATP15 [YPL271W] and TIM11 [YDR322C-A] and ATP20 [YPR020W] and ATP19 [YOL077W-A]

2. inorganic diphosphatase
   diphosphate + H2O -> H+ + 2 phosphate  (cytoplasm)
   Genes: IPP1 [YBR011C]

3. NADH dehydrogenase, cytosolic/mitochondrial
   H+ + NADH + ubiquinone-6 -> NAD + ubiquinol-6  (cytoplasm)
   Genes: NDE2 [YDL085W] or NDE1 [YMR145C]

4. NADH:ubiquinone oxidoreductase
   H+ + NADH + ubiquinone-6 -> NAD + ubiquinol-6  (cytoplasm)
   Genes: NDI1 [YML120C]

5. polyphosphate polymerase, c
   2 ATP + H2O -> 2 ADP + H+ + polyphosphate  (cytoplasm)
   Genes: VTC4 [YJL012C]
   Note: Volatile esters and polyphosphate curation (PR #337)

6. polyphosphate phosphohydrolase, v
   H2O + polyphosphate <-> H+ + 2 phosphate  (cytoplasm)
   Genes: PPX1 [YHR201C] or PPN1 [YDR452W]
   Note: Volatile esters and polyphosphate curation (PR #337)

7. polyphosphate phosphohydrolase, m
   H2O + polyphosphate <-> H+ + 2 phosphate  (cytoplasm)
   Genes: PPX1 [YHR201C] or PPN1 [YDR452W]
   Note: Volatile esters and polyphosphate curation (PR #337)

8. polyphosphate phosphohydrolase, n
   H2O + polyphosphate <-> H+ + 2 phosphate  (cytoplasm)
   Genes: PPX1 [YHR201C] or PPN1 [YDR452W]
   Note: Volatile esters and polyphosphate curation (PR #337)

9. ferrocytochrome-c:oxygen oxidoreductase
   ferrocytochrome c + 1.266 H+ + 0.25 oxygen -> ferricytochrome c + 0.633 H+ + 0.5 H2O  (cytoplasm)
   Genes: (COX1 [Q0045] and COX2 [Q0250] and COX3 [Q0275] and COX9 [YDL067C] and CYC7 [YEL039C] and COX4 [YGL187C] and COX13 [YGL191W] and COX6 [YHR051W] and COX5B [YIL111W] and COX12 [YLR038C] and COX8 [YLR395C] and COX7 [YMR256C]) or (COX1 [Q0045] and COX2 [Q0250] and COX3 [Q0275] and COX9 [YDL067C] and CYC7 [YEL039C] and COX4 [YGL187C] and COX13 [YGL191W] and COX6 [YHR051W] and COX12 [YLR038C] and COX8 [YLR395C] and COX7 [YMR256C] and COX5A [YNL052W]) or (COX1 [Q0045] and COX2 [Q0250] and COX3 [Q0275] and COX9 [YDL067C] and COX4 [YGL187C] and COX13 [YGL191W] and COX6 [YHR051W] and COX5B [YIL111W] and CYC1 [YJR048W] and COX12 [YLR038C] and COX8 [YLR395C] and COX7 [YMR256C]) or (COX1 [Q0045] and COX2 [Q0250] and COX3 [Q0275] and COX9 [YDL067C] and COX4 [YGL187C] and COX13 [YGL191W] and COX6 [YHR051W] and CYC1 [YJR048W] and COX12 [YLR038C] and COX8 [YLR395C] and COX7 [YMR256C] and COX5A [YNL052W]) or (COX1 [Q0045] and COX2 [Q0250] and COX3 [Q0275] and COX9 [YDL067C] and COX23 [YHR116W] and COX20 [YDR231C] and COX18 [YGR062C] and COX16 [YJL003W] and COX11 [YPL132W] and COX19 [YLL018C-A])
   Note: MetaNetX ID curated (PR #220)

10. ubiquinol:ferricytochrome c reductase
   2 ferricytochrome c + 1.266 H+ + ubiquinol-6 -> 2 ferrocytochrome c + 2.532 H+ + ubiquinone-6  (cytoplasm)
   Genes: (COB [Q0105] and COR1 [YBL045C] and QCR7 [YDR529C] and RIP1 [YEL024W] and CYC7 [YEL039C] and QCR6 [YFR033C] and QCR9 [YGR183C] and QCR10 [YHR001W-A] and QCR8 [YJL166W] and CYT1 [YOR065W] and QCR2 [YPR191W]) or (COB [Q0105] and COR1 [YBL045C] and QCR7 [YDR529C] and RIP1 [YEL024W] and QCR6 [YFR033C] and QCR9 [YGR183C] and QCR10 [YHR001W-A] and QCR8 [YJL166W] and CYC1 [YJR048W] and CYT1 [YOR065W] and QCR2 [YPR191W])

11. thiosulfate:ferricytochrome-c oxidoreductase
   2 ferricytochrome c + 2 thiosulfate <-> 2 ferrocytochrome c + tetrathionate  (cytoplasm)
   Note: added after the Biolog update (PR #149); R00029;tetrathionate_S Source | MetaNetX ID curated (PR #220) | KEGG ID curated (PR #220) | model.S(2597,3743) curated (PR #222) | model.S(2598,3743) curated (PR #222)

Subsystem: Oxidative phosphorylation